A KEGG organism pathway
Organism: Micrococcus terreus (Prokaryotes > Bacteria > Actinomycetota > Micrococcus) (part 1 of 2)
Projected from a reference pathway through KEGG orthologs, so not all of it need apply to this organism.

[Reaction sequence 1]
(1) Pyruvate <=> (S)-2-Acetolactate. (S)-2-Acetolactate + CO2 <=> 2 Pyruvate (R00226, EC 2.2.1.6). Catalysed by acetolactate synthase I/II/III large subunit: R3I42_02140, R3I42_10295, R3I42_14035; acetolactate synthase I/III small subunit: ilvN (R3I42_02145).
(2) (S)-2-Acetolactate <=> 3-Hydroxy-3-methyl-2-oxobutanoic acid (R05071, EC 1.1.1.86). Catalysed by ketol-acid reductoisomerase: ilvC (R3I42_02150).
(3) 3-Hydroxy-3-methyl-2-oxobutanoic acid <=> (R)-2,3-Dihydroxy-3-methylbutanoate. (R)-2,3-Dihydroxy-3-methylbutanoate + NADP+ <=> 3-Hydroxy-3-methyl-2-oxobutanoic acid + NADPH + H+ (R04440, EC 1.1.1.86). Catalysed by ketol-acid reductoisomerase: ilvC.
Alternative to steps 2-3: (S)-2-Acetolactate => (R)-2,3-Dihydroxy-3-methylbutanoate. (R)-2,3-Dihydroxy-3-methylbutanoate + NADP+ <=> (S)-2-Acetolactate + NADPH + H+ (R04439, EC 1.1.1.86). Catalysed by ketol-acid reductoisomerase: ilvC.
(4) (R)-2,3-Dihydroxy-3-methylbutanoate <=> 3-Methyl-2-oxobutanoic acid. (R)-2,3-Dihydroxy-3-methylbutanoate <=> 3-Methyl-2-oxobutanoic acid + H2O (R04441, EC 4.2.1.9). Catalysed by dihydroxy-acid dehydratase: ilvD (R3I42_02135).
(5) 3-Methyl-2-oxobutanoic acid <=> L-Valine. L-Valine + 2-Oxoglutarate <=> 3-Methyl-2-oxobutanoic acid + L-Glutamate (R01214, EC 2.6.1.42). Catalysed by branched-chain amino acid aminotransferase: R3I42_02170.
(6) New starting compound: 2-Oxobutanoate <=> (S)-2-Aceto-2-hydroxybutanoate. Pyruvate + 2-Oxobutanoate <=> (S)-2-Aceto-2-hydroxybutanoate + CO2 (R08648, EC 2.2.1.6). Catalysed by acetolactate synthase I/II/III large subunit: R3I42_02140, R3I42_10295, R3I42_14035; acetolactate synthase I/III small subunit: ilvN.
(7) (S)-2-Aceto-2-hydroxybutanoate <=> (R)-3-Hydroxy-3-methyl-2-oxopentanoate (R05069, EC 1.1.1.86). Catalysed by ketol-acid reductoisomerase: ilvC.
(8) (R)-3-Hydroxy-3-methyl-2-oxopentanoate <=> (R)-2,3-Dihydroxy-3-methylpentanoate. (R)-2,3-Dihydroxy-3-methylpentanoate + NADP+ <=> (R)-3-Hydroxy-3-methyl-2-oxopentanoate + NADPH + H+ (R05068, EC 1.1.1.86). Catalysed by ketol-acid reductoisomerase: ilvC.
(9) (R)-2,3-Dihydroxy-3-methylpentanoate <=> (S)-3-Methyl-2-oxopentanoic acid. (R)-2,3-Dihydroxy-3-methylpentanoate <=> (S)-3-Methyl-2-oxopentanoic acid + H2O (R05070, EC 4.2.1.9). Catalysed by dihydroxy-acid dehydratase: ilvD.
(10) (S)-3-Methyl-2-oxopentanoic acid <=> L-Isoleucine. L-Isoleucine + 2-Oxoglutarate <=> (S)-3-Methyl-2-oxopentanoic acid + L-Glutamate (R02199, EC 2.6.1.42). Catalysed by branched-chain amino acid aminotransferase: R3I42_02170.

[Reaction sequence 2]
(1) 5-Phospho-alpha-D-ribose 1-diphosphate <=> 1-(5-Phospho-D-ribosyl)-ATP. 1-(5-Phospho-D-ribosyl)-ATP + Diphosphate <=> ATP + 5-Phospho-alpha-D-ribose 1-diphosphate (R01071, EC 2.4.2.17). Catalysed by ATP phosphoribosyltransferase: hisG (R3I42_03195).
(2) 1-(5-Phospho-D-ribosyl)-ATP <=> Phosphoribosyl-AMP. 1-(5-Phospho-D-ribosyl)-ATP + H2O <=> Phosphoribosyl-AMP + Diphosphate (R04035, EC 3.6.1.31). Catalysed by phosphoribosyl-ATP pyrophosphohydrolase: R3I42_03190.
(3) Phosphoribosyl-AMP <=> 5-(5-Phospho-D-ribosylaminoformimino)-1-(5-phosphoribosyl)-imidazole-4-carboxamide. Phosphoribosyl-AMP + H2O <=> 5-(5-Phospho-D-ribosylaminoformimino)-1-(5-phosphoribosyl)-imidazole-4-carboxamide (R04037, EC 3.5.4.19). Catalysed by phosphoribosyl-AMP cyclohydrolase: hisI (R3I42_03215).
(4) 5-(5-Phospho-D-ribosylaminoformimino)-1-(5-phosphoribosyl)-imidazole-4-carboxamide <=> N-(5'-Phospho-D-1'-ribulosylformimino)-5-amino-1-(5''-phospho-D-ribosyl)-4-imidazolecarboxamide (R04640, EC 5.3.1.16). Catalysed by phosphoribosyl isomerase A: priA (R3I42_01575).
(5) N-(5'-Phospho-D-1'-ribulosylformimino)-5-amino-1-(5''-phospho-D-ribosyl)-4-imidazolecarboxamide <=> D-erythro-1-(Imidazol-4-yl)glycerol 3-phosphate. N-(5'-Phospho-D-1'-ribulosylformimino)-5-amino-1-(5''-phospho-D-ribosyl)-4-imidazolecarboxamide + L-Glutamine <=> D-erythro-1-(Imidazol-4-yl)glycerol 3-phosphate + 1-(5'-Phosphoribosyl)-5-amino-4-imidazolecarboxamide + L-Glutamate (R04558, EC 4.3.2.10). Catalysed by imidazole glycerol-phosphate synthase subunit HisF: hisF (R3I42_03200); imidazole glycerol-phosphate synthase subunit HisH: hisH (R3I42_01565).
(6) D-erythro-1-(Imidazol-4-yl)glycerol 3-phosphate <=> 3-(Imidazol-4-yl)-2-oxopropyl phosphate. D-erythro-1-(Imidazol-4-yl)glycerol 3-phosphate <=> 3-(Imidazol-4-yl)-2-oxopropyl phosphate + H2O (R03457, EC 4.2.1.19). Catalysed by imidazoleglycerol-phosphate dehydratase: hisB (R3I42_01560).
(7) 3-(Imidazol-4-yl)-2-oxopropyl phosphate <=> L-Histidinol phosphate. L-Histidinol phosphate + 2-Oxoglutarate <=> 3-(Imidazol-4-yl)-2-oxopropyl phosphate + L-Glutamate (R03243, EC 2.6.1.9). Catalysed by histidinol-phosphate aminotransferase: R3I42_01555, R3I42_09695.
(8) L-Histidinol phosphate <=> L-Histidinol. L-Histidinol phosphate + H2O <=> L-Histidinol + Orthophosphate (R03013, EC 3.1.3.15). Catalysed by histidinol-phosphatase: hisN (R3I42_01765).
(9) L-Histidinol <=> L-Histidinal. L-Histidinol + NAD+ <=> L-Histidinal + NADH + H+ (R03012, EC 1.1.1.23). Catalysed by histidinol dehydrogenase: hisD (R3I42_09000).
(10) L-Histidinal <=> L-Histidine. L-Histidinal + H2O + NAD+ <=> L-Histidine + NADH + H+ (R01163, EC 1.1.1.23). Catalysed by histidinol dehydrogenase: hisD.

[Reaction sequence 3]
(1) D-Glyceraldehyde 3-phosphate + Pyruvate <=> 1-Deoxy-D-xylulose 5-phosphate. Pyruvate + D-Glyceraldehyde 3-phosphate <=> 1-Deoxy-D-xylulose 5-phosphate + CO2 (R05636, EC 2.2.1.7). Catalysed by 1-deoxy-D-xylulose-5-phosphate synthase: dxs (R3I42_04785).
(2) 1-Deoxy-D-xylulose 5-phosphate <=> 2-C-Methyl-D-erythritol 4-phosphate. 2-C-Methyl-D-erythritol 4-phosphate + NADP+ <=> 1-Deoxy-D-xylulose 5-phosphate + NADPH + H+ (R05688, EC 1.1.1.267). Catalysed by 1-deoxy-D-xylulose-5-phosphate reductoisomerase: dxr (R3I42_01310).
(3) 2-C-Methyl-D-erythritol 4-phosphate <=> 4-(Cytidine 5'-diphospho)-2-C-methyl-D-erythritol. 2-C-Methyl-D-erythritol 4-phosphate + CTP <=> 4-(Cytidine 5'-diphospho)-2-C-methyl-D-erythritol + Diphosphate (R05633, EC 2.7.7.60). Catalysed by 2-C-methyl-D-erythritol 4-phosphate cytidylyltransferase: R3I42_13550.
(4) 4-(Cytidine 5'-diphospho)-2-C-methyl-D-erythritol <=> 2-Phospho-4-(cytidine 5'-diphospho)-2-C-methyl-D-erythritol. 4-(Cytidine 5'-diphospho)-2-C-methyl-D-erythritol + ATP <=> 2-Phospho-4-(cytidine 5'-diphospho)-2-C-methyl-D-erythritol + ADP (R05634, EC 2.7.1.148). Catalysed by 4-diphosphocytidyl-2-C-methyl-D-erythritol kinase: R3I42_00540.
(5) 2-Phospho-4-(cytidine 5'-diphospho)-2-C-methyl-D-erythritol <=> 2-C-Methyl-D-erythritol 2,4-cyclodiphosphate. 2-Phospho-4-(cytidine 5'-diphospho)-2-C-methyl-D-erythritol <=> 2-C-Methyl-D-erythritol 2,4-cyclodiphosphate + CMP (R05637, EC 4.6.1.12). Catalysed by 2-C-methyl-D-erythritol 2,4-cyclodiphosphate synthase: ispF (R3I42_13555).
(6) 2-C-Methyl-D-erythritol 2,4-cyclodiphosphate <=> 1-Hydroxy-2-methyl-2-butenyl 4-diphosphate. 2-C-Methyl-D-erythritol 2,4-cyclodiphosphate + 2 Reduced ferredoxin <=> 1-Hydroxy-2-methyl-2-butenyl 4-diphosphate + H2O + 2 Oxidized ferredoxin (R08689, EC 1.17.7.1). Catalysed by (E)-4-hydroxy-3-methylbut-2-enyl-diphosphate synthase: ispG (R3I42_01330). Alternatively: 1-Hydroxy-2-methyl-2-butenyl 4-diphosphate + H2O + Oxidized flavodoxin <=> 2-C-Methyl-D-erythritol 2,4-cyclodiphosphate + Reduced flavodoxin (R10859, EC 1.17.7.3). Catalysed by (E)-4-hydroxy-3-methylbut-2-enyl-diphosphate synthase: ispG.
(7) 1-Hydroxy-2-methyl-2-butenyl 4-diphosphate <=> Isopentenyl diphosphate. 1-Hydroxy-2-methyl-2-butenyl 4-diphosphate + 2 Reduced ferredoxin + 2 H+ <=> Isopentenyl diphosphate + 2 Oxidized ferredoxin + H2O (R05884, EC 1.17.7.4). Catalysed by 4-hydroxy-3-methylbut-2-en-1-yl diphosphate reductase: R3I42_06645.
(8) Isopentenyl diphosphate <=> Dimethylallyl diphosphate (R01123, EC 5.3.3.2). Catalysed by isopentenyl-diphosphate Delta-isomerase: idi (R3I42_09845).

[Reaction sequence 4]
(1) Acetyl-CoA + Oxaloacetate <=> Citrate. Citrate + CoA <=> Acetyl-CoA + H2O + Oxaloacetate (R00351, EC 2.3.3.1). Catalysed by citrate synthase: R3I42_05475, R3I42_06375.
(2) Citrate <=> cis-Aconitate. Citrate <=> cis-Aconitate + H2O (R01325, EC 4.2.1.3). Catalysed by aconitate hydratase: acnA (R3I42_04790).
(3) cis-Aconitate <=> Isocitrate. Isocitrate <=> cis-Aconitate + H2O (R01900, EC 4.2.1.3). Catalysed by aconitate hydratase: acnA.
(4) Isocitrate <=> Glyoxylate. Isocitrate <=> Succinate + Glyoxylate (R00479, EC 4.1.3.1). Catalysed by isocitrate/methylisocitrate lyase: aceA (R3I42_12915).
(5) Acetyl-CoA + Glyoxylate <=> (S)-Malate. (S)-Malate + CoA <=> Acetyl-CoA + H2O + Glyoxylate (R00472, EC 2.3.3.9). Catalysed by malate synthase: aceB (R3I42_12910).
(6) (S)-Malate <=> Oxaloacetate. (S)-Malate + NAD+ <=> Oxaloacetate + NADH + H+ (R00342, EC 1.1.1.37). Catalysed by malate dehydrogenase: R3I42_11320.

[Reaction sequence 5]
(1) L-Aspartate <=> 4-Phospho-L-aspartate. ATP + L-Aspartate <=> ADP + 4-Phospho-L-aspartate (R00480, EC 2.7.2.4). Catalysed by aspartate kinase: R3I42_12770.
(2) 4-Phospho-L-aspartate <=> L-Aspartate 4-semialdehyde. L-Aspartate 4-semialdehyde + Orthophosphate + NADP+ <=> 4-Phospho-L-aspartate + NADPH + H+ (R02291, EC 1.2.1.11). Catalysed by aspartate-semialdehyde dehydrogenase: asd (R3I42_07660).
(3) L-Aspartate 4-semialdehyde <=> L-Homoserine. L-Homoserine + NAD+ <=> L-Aspartate 4-semialdehyde + NADH + H+ (R01773, EC 1.1.1.3). Catalysed by homoserine dehydrogenase: R3I42_01895. Alternatively: L-Homoserine + NADP+ <=> L-Aspartate 4-semialdehyde + NADPH + H+ (R01775, EC 1.1.1.3). Catalysed by homoserine dehydrogenase: R3I42_01895.
(4) L-Homoserine <=> O-Phospho-L-homoserine. ATP + L-Homoserine <=> ADP + O-Phospho-L-homoserine (R01771, EC 2.7.1.39). Catalysed by homoserine kinase: thrB (R3I42_01905).
(5) O-Phospho-L-homoserine <=> L-Threonine. O-Phospho-L-homoserine + H2O <=> L-Threonine + Orthophosphate (R01466, EC 4.2.3.1). Catalysed by threonine synthase: thrC (R3I42_01900).

[Reaction sequence 6]
(1) 3-Methyl-2-oxobutanoic acid + Acetyl-CoA <=> alpha-Isopropylmalate. alpha-Isopropylmalate + CoA <=> Acetyl-CoA + 3-Methyl-2-oxobutanoic acid + H2O (R01213, EC 2.3.3.13). Catalysed by 2-isopropylmalate synthase: leuA (R3I42_04375).
(2) alpha-Isopropylmalate <=> (2R,3S)-3-Isopropylmalate. alpha-Isopropylmalate <=> 2-Isopropylmaleate + H2O (R03968, EC 4.2.1.33). Catalysed by 3-isopropylmalate/(R)-2-methylmalate dehydratase large subunit: leuC (R3I42_02235); 3-isopropylmalate/(R)-2-methylmalate dehydratase small subunit: leuD (R3I42_02240). Then: (2R,3S)-3-Isopropylmalate <=> 2-Isopropylmaleate + H2O (R04001, EC 4.2.1.33). Catalysed by 3-isopropylmalate/(R)-2-methylmalate dehydratase large subunit: leuC; 3-isopropylmalate/(R)-2-methylmalate dehydratase small subunit: leuD.
(3) (2R,3S)-3-Isopropylmalate => 4-Methyl-2-oxopentanoate. (2R,3S)-3-Isopropylmalate + NAD+ <=> (2S)-2-Isopropyl-3-oxosuccinate + NADH + H+ (R04426, EC 1.1.1.85). Catalysed by 3-isopropylmalate dehydrogenase: R3I42_02165. Then: 4-Methyl-2-oxopentanoate + CO2 <=> (2S)-2-Isopropyl-3-oxosuccinate (R01652). Non-enzymatic.

[Reaction sequence 7]
(1) D-Glucose 1-phosphate <=> dTDP-glucose. dTTP + D-Glucose 1-phosphate <=> Diphosphate + dTDP-glucose (R02328, EC 2.7.7.24). Catalysed by glucose-1-phosphate thymidylyltransferase: rfbA (R3I42_00625).
(2) dTDP-glucose <=> dTDP-4-oxo-6-deoxy-D-glucose. dTDP-glucose <=> dTDP-4-oxo-6-deoxy-D-glucose + H2O (R06513, EC 4.2.1.46). Catalysed by dTDP-glucose 4,6-dehydratase: rfbB (R3I42_00630).
(3) dTDP-4-oxo-6-deoxy-D-glucose <=> dTDP-4-dehydro-beta-L-rhamnose (R06514, EC 5.1.3.13). Catalysed by dTDP-4-dehydrorhamnose 3,5-epimerase/reductase: R3I42_00635.
(4) dTDP-4-dehydro-beta-L-rhamnose <=> dTDP-L-rhamnose. dTDP-L-rhamnose + NADP+ <=> dTDP-4-dehydro-beta-L-rhamnose + NADPH + H+ (R02777, EC 1.1.1.133). Catalysed by dTDP-4-dehydrorhamnose 3,5-epimerase/reductase: R3I42_00635.

[Reaction sequence 8]
(1) Dimethylallyl diphosphate + Isopentenyl diphosphate <=> Geranyl diphosphate. Dimethylallyl diphosphate + Isopentenyl diphosphate <=> Diphosphate + Geranyl diphosphate (R01658, EC 2.5.1.1). Catalysed by geranylgeranyl diphosphate synthase, type I: R3I42_05160, R3I42_09850.
(2) Geranyl diphosphate + Isopentenyl diphosphate <=> trans,trans-Farnesyl diphosphate. Geranyl diphosphate + Isopentenyl diphosphate <=> Diphosphate + trans,trans-Farnesyl diphosphate (R02003, EC 2.5.1.10). Catalysed by geranylgeranyl diphosphate synthase, type I: R3I42_05160, R3I42_09850.
(3) trans,trans-Farnesyl diphosphate + Isopentenyl diphosphate <=> Geranylgeranyl diphosphate. trans,trans-Farnesyl diphosphate + Isopentenyl diphosphate <=> Diphosphate + Geranylgeranyl diphosphate (R02061, EC 2.5.1.29). Catalysed by geranylgeranyl diphosphate synthase, type I: R3I42_05160, R3I42_09850.

[Reaction sequence 9]
(1) L-Serine <=> O-Acetyl-L-serine. L-Serine + Acetyl-CoA <=> O-Acetyl-L-serine + CoA (R00586, EC 2.3.1.30). Catalysed by serine O-acetyltransferase: epsC (R3I42_02580).
(2) O-Acetyl-L-serine + Hydrogen sulfide <=> L-Cysteine. O-Acetyl-L-serine + Hydrogen sulfide <=> L-Cysteine + Acetate (R00897, EC 2.5.1.47). Catalysed by cysteine synthase: cysK (R3I42_02585).

[Reaction sequence 10 (genes listed for only part of it)]
(1) L-Glutamate <=> L-Glutamyl-tRNA(Glu). tRNA(Glu) + L-Glutamate + ATP <=> L-Glutamyl-tRNA(Glu) + Diphosphate + AMP (R05578, EC 6.1.1.17). Catalysed by glutamyl-tRNA synthetase: gltX (R3I42_02190), gluQRS (R3I42_12795).
(2) L-Glutamyl-tRNA(Glu) <=> (S)-4-Amino-5-oxopentanoate. L-Glutamyl-tRNA(Glu) + NADPH + H+ <=> (S)-4-Amino-5-oxopentanoate + tRNA(Glu) + NADP+ (R04109, EC 1.2.1.70). Catalysed by glutamyl-tRNA reductase: R3I42_06245.
(3) (S)-4-Amino-5-oxopentanoate <=> 5-Aminolevulinate. 5-Aminolevulinate <=> (S)-4-Amino-5-oxopentanoate (R02272, EC 5.4.3.8). Catalysed by glutamate-1-semialdehyde 2,1-aminomutase: hemL (R3I42_06150).
(4) 5-Aminolevulinate <=> Porphobilinogen. 2 5-Aminolevulinate <=> Porphobilinogen + 2 H2O (R00036, EC 4.2.1.24). Catalysed by porphobilinogen synthase: hemB (R3I42_06155).
(5) Porphobilinogen <=> Hydroxymethylbilane. 4 Porphobilinogen + H2O <=> Hydroxymethylbilane + 4 Ammonia (R00084, EC 2.5.1.61). Catalysed by hydroxymethylbilane synthase: hemC (R3I42_06210).
(6) Hydroxymethylbilane <=> Uroporphyrinogen III. Hydroxymethylbilane <=> Uroporphyrinogen III + H2O (R03165, EC 4.2.1.75). Catalysed by uroporphyrinogen-III synthase: R3I42_07720; uroporphyrinogen III methyltransferase / synthase: R3I42_06205.
(7) Uroporphyrinogen III <=> Coproporphyrinogen III. Uroporphyrinogen III <=> Coproporphyrinogen III + 4 CO2 (R03197, EC 4.1.1.37). Catalysed by uroporphyrinogen decarboxylase: hemE (R3I42_06230).
(8) Coproporphyrinogen III <=> Protoporphyrinogen IX. Reaction R03220 or R06895. No gene is listed for this step.
(9) Protoporphyrinogen IX <=> Protoporphyrin. Protoporphyrinogen IX + 3 Oxygen <=> Protoporphyrin + 3 Hydrogen peroxide (R03222, EC 1.3.3.4). Catalysed by protoporphyrinogen/coproporphyrinogen III oxidase: R3I42_06225. Alternatively: Protoporphyrinogen IX + 3 Quinone <=> Protoporphyrin + 3 Hydroquinone (R09489, EC 1.3.5.3). Catalysed by menaquinone-dependent protoporphyrinogen oxidase: R3I42_08745.
(10) Protoporphyrin <=> Heme. Protoporphyrin + Fe2+ <=> Heme + 2 H+ (R00310, EC 4.98.1.1). Catalysed by protoporphyrin/coproporphyrin ferrochelatase: R3I42_06215.

[Reaction sequence 11 (genes listed for only part of it)]
(1) GTP <=> 2,5-Diamino-6-(5-phospho-D-ribosylamino)pyrimidin-4(3H)-one. GTP + 4 H2O <=> Formate + 2,5-Diamino-6-(5-phospho-D-ribosylamino)pyrimidin-4(3H)-one + 2 Orthophosphate (R00425, EC 3.5.4.25). Catalysed by 3,4-dihydroxy 2-butanone 4-phosphate synthase / GTP cyclohydrolase II: ribB (R3I42_03180).
(2) 2,5-Diamino-6-(5-phospho-D-ribosylamino)pyrimidin-4(3H)-one <=> 5-Amino-6-(5'-phosphoribosylamino)uracil. 2,5-Diamino-6-(5-phospho-D-ribosylamino)pyrimidin-4(3H)-one + H2O <=> 5-Amino-6-(5'-phosphoribosylamino)uracil + Ammonia (R03459, EC 3.5.4.26). Catalysed by diaminohydroxyphosphoribosylaminopyrimidine deaminase / 5-amino-6-(5-phosphoribosylamino)uracil reductase: ribD (R3I42_03170).
(3) 5-Amino-6-(5'-phosphoribosylamino)uracil <=> 5-Amino-6-(5'-phospho-D-ribitylamino)uracil. 5-Amino-6-(5'-phospho-D-ribitylamino)uracil + NADP+ <=> 5-Amino-6-(5'-phosphoribosylamino)uracil + NADPH + H+ (R03458, EC 1.1.1.193). Catalysed by diaminohydroxyphosphoribosylaminopyrimidine deaminase / 5-amino-6-(5-phosphoribosylamino)uracil reductase: ribD.
(4) 5-Amino-6-(5'-phospho-D-ribitylamino)uracil <=> 5-Amino-6-(1-D-ribitylamino)uracil. Reaction R07280. No gene is listed for this step.
(5) New starting compound: D-Ribulose 5-phosphate <=> L-3,4-Dihydroxybutan-2-one 4-phosphate. D-Ribulose 5-phosphate <=> L-3,4-Dihydroxybutan-2-one 4-phosphate + Formate (R07281, EC 4.1.99.12). Catalysed by 3,4-dihydroxy 2-butanone 4-phosphate synthase: ribB.
(6) 5-Amino-6-(1-D-ribitylamino)uracil + L-3,4-Dihydroxybutan-2-one 4-phosphate <=> 6,7-Dimethyl-8-(D-ribityl)lumazine. 5-Amino-6-(1-D-ribitylamino)uracil + L-3,4-Dihydroxybutan-2-one 4-phosphate <=> 6,7-Dimethyl-8-(D-ribityl)lumazine + 2 H2O + Orthophosphate (R04457, EC 2.5.1.78). Catalysed by 6,7-dimethyl-8-ribityllumazine synthase: ribH (R3I42_03185).
(7) 6,7-Dimethyl-8-(D-ribityl)lumazine <=> Riboflavin. 2 6,7-Dimethyl-8-(D-ribityl)lumazine <=> Riboflavin + 5-Amino-6-(1-D-ribitylamino)uracil (R00066, EC 2.5.1.9). Catalysed by riboflavin synthase: R3I42_03175.
(8) Riboflavin <=> FMN. ATP + Riboflavin <=> ADP + FMN (R00549, EC 2.7.1.26). Catalysed by riboflavin kinase / FMN adenylyltransferase: R3I42_01400.
(9) FMN <=> FAD. ATP + FMN <=> Diphosphate + FAD (R00161, EC 2.7.7.2). Catalysed by riboflavin kinase / FMN adenylyltransferase: R3I42_01400.

[Reaction sequence 12 (genes listed for only part of it)]
(1) L-Aspartate <=> 4-Phospho-L-aspartate. Reaction R00480 (R3I42_12770), as in step 1 of reaction sequence 5.
(2) 4-Phospho-L-aspartate <=> L-Aspartate 4-semialdehyde. Reaction R02291 (asd), as in step 2 of reaction sequence 5.
(3) L-Aspartate 4-semialdehyde <=> (2S,4S)-4-Hydroxy-2,3,4,5-tetrahydrodipicolinate. L-Aspartate 4-semialdehyde + Pyruvate <=> (2S,4S)-4-Hydroxy-2,3,4,5-tetrahydrodipicolinate + H2O (R10147, EC 4.3.3.7). Catalysed by 4-hydroxy-tetrahydrodipicolinate synthase: dapA (R3I42_01455), R3I42_04490.
(4) (2S,4S)-4-Hydroxy-2,3,4,5-tetrahydrodipicolinate <=> 2,3,4,5-Tetrahydrodipicolinate. 2,3,4,5-Tetrahydrodipicolinate + NAD+ + H2O <=> (2S,4S)-4-Hydroxy-2,3,4,5-tetrahydrodipicolinate + NADH + H+ (R04198, EC 1.17.1.8). Catalysed by 4-hydroxy-tetrahydrodipicolinate reductase: dapB (R3I42_01440). Alternatively: 2,3,4,5-Tetrahydrodipicolinate + NADP+ + H2O <=> (2S,4S)-4-Hydroxy-2,3,4,5-tetrahydrodipicolinate + NADPH + H+ (R04199, EC 1.17.1.8). Catalysed by 4-hydroxy-tetrahydrodipicolinate reductase: dapB.
(5) 2,3,4,5-Tetrahydrodipicolinate <=> LL-2,6-Diaminoheptanedioate. Reaction R07613. No gene is listed for this step.
(6) LL-2,6-Diaminoheptanedioate <=> meso-2,6-Diaminoheptanedioate (R02735, EC 5.1.1.7). Catalysed by diaminopimelate epimerase: dapF (R3I42_01515).
(7) meso-2,6-Diaminoheptanedioate <=> L-Lysine. meso-2,6-Diaminoheptanedioate <=> L-Lysine + CO2 (R00451, EC 4.1.1.20). Catalysed by diaminopimelate decarboxylase: R3I42_01890.

[Reaction sequence 13 (genes listed for only part of it)]
(1) Phosphoenolpyruvate + D-Erythrose 4-phosphate <=> 2-Dehydro-3-deoxy-D-arabino-heptonate 7-phosphate. Phosphoenolpyruvate + D-Erythrose 4-phosphate + H2O <=> 2-Dehydro-3-deoxy-D-arabino-heptonate 7-phosphate + Orthophosphate (R01826, EC 2.5.1.54). Catalysed by 3-deoxy-7-phosphoheptulonate synthase: R3I42_05180.
(2) 2-Dehydro-3-deoxy-D-arabino-heptonate 7-phosphate <=> 3-Dehydroquinate. 2-Dehydro-3-deoxy-D-arabino-heptonate 7-phosphate <=> 3-Dehydroquinate + Orthophosphate (R03083, EC 4.2.3.4). Catalysed by 3-dehydroquinate synthase: aroB (R3I42_04585).
(3) 3-Dehydroquinate <=> 3-Dehydroshikimate. 3-Dehydroquinate <=> 3-Dehydroshikimate + H2O (R03084, EC 4.2.1.10). Catalysed by 3-dehydroquinate dehydratase I: aroD (R3I42_04170).
(4) 3-Dehydroshikimate <=> Shikimate. Reaction R02413. No gene is listed for this step.
(5) Shikimate <=> Shikimate 3-phosphate. ATP + Shikimate <=> ADP + Shikimate 3-phosphate (R02412, EC 2.7.1.71). Catalysed by shikimate kinase: R3I42_04590.
(6) Shikimate 3-phosphate <=> 5-O-(1-Carboxyvinyl)-3-phosphoshikimate. Phosphoenolpyruvate + Shikimate 3-phosphate <=> Orthophosphate + 5-O-(1-Carboxyvinyl)-3-phosphoshikimate (R03460, EC 2.5.1.19). Catalysed by 3-phosphoshikimate 1-carboxyvinyltransferase: aroA (R3I42_01775).
(7) 5-O-(1-Carboxyvinyl)-3-phosphoshikimate <=> Chorismate. 5-O-(1-Carboxyvinyl)-3-phosphoshikimate <=> Chorismate + Orthophosphate (R01714, EC 4.2.3.5). Catalysed by chorismate synthase: aroC (R3I42_04595).

[Reaction sequence 14]
(1) Chorismate <=> Anthranilate. Chorismate + Ammonia <=> Anthranilate + Pyruvate + H2O (R00985, EC 4.1.3.27). Catalysed by anthranilate synthase component I: R3I42_03220. Alternatively: Chorismate + L-Glutamine <=> Anthranilate + Pyruvate + L-Glutamate (R00986, EC 4.1.3.27). Catalysed by anthranilate synthase component I: R3I42_03220.
(2) Anthranilate <=> N-(5-Phospho-D-ribosyl)anthranilate. N-(5-Phospho-D-ribosyl)anthranilate + Diphosphate <=> Anthranilate + 5-Phospho-alpha-D-ribose 1-diphosphate (R01073, EC 2.4.2.18). Catalysed by anthranilate phosphoribosyltransferase: trpD (R3I42_04185).
(3) N-(5-Phospho-D-ribosyl)anthranilate <=> 1-(2-Carboxyphenylamino)-1-deoxy-D-ribulose 5-phosphate (R03509, EC 5.3.1.24). Catalysed by phosphoribosyl isomerase A: priA.
(4) 1-(2-Carboxyphenylamino)-1-deoxy-D-ribulose 5-phosphate <=> Indoleglycerol phosphate. 1-(2-Carboxyphenylamino)-1-deoxy-D-ribulose 5-phosphate <=> Indoleglycerol phosphate + CO2 + H2O (R03508, EC 4.1.1.48). Catalysed by indole-3-glycerol phosphate synthase: trpC (R3I42_03235).
(5) Indoleglycerol phosphate <=> L-Tryptophan. L-Serine + Indoleglycerol phosphate <=> L-Tryptophan + D-Glyceraldehyde 3-phosphate + H2O (R02722, EC 4.2.1.20). Catalysed by tryptophan synthase alpha chain: trpA (R3I42_03245); tryptophan synthase beta chain: trpB (R3I42_03240).

[Reaction sequence 15 (genes listed for only part of it)]
(1) Chorismate <=> Isochorismate (R01717, EC 5.4.4.2). Catalysed by isochorismate synthase: R3I42_07905.
(2) Isochorismate <=> 2-Succinyl-5-enolpyruvyl-6-hydroxy-3-cyclohexene-1-carboxylate. Isochorismate + 2-Oxoglutarate <=> 2-Succinyl-5-enolpyruvyl-6-hydroxy-3-cyclohexene-1-carboxylate + CO2 (R08165, EC 2.2.1.9). Catalysed by 2-succinyl-5-enolpyruvyl-6-hydroxy-3-cyclohexene-1-carboxylate synthase: R3I42_07910.
(3) 2-Succinyl-5-enolpyruvyl-6-hydroxy-3-cyclohexene-1-carboxylate <=> (1R,6R)-6-Hydroxy-2-succinylcyclohexa-2,4-diene-1-carboxylate. Reaction R08166. No gene is listed for this step.
(4) (1R,6R)-6-Hydroxy-2-succinylcyclohexa-2,4-diene-1-carboxylate <=> 2-Succinylbenzoate. 2-Succinylbenzoate + H2O <=> (1R,6R)-6-Hydroxy-2-succinylcyclohexa-2,4-diene-1-carboxylate (R04031, EC 4.2.1.113). Catalysed by o-succinylbenzoate synthase: R3I42_07920.
(5) 2-Succinylbenzoate <=> 2-Succinylbenzoyl-CoA. ATP + 2-Succinylbenzoate + CoA <=> AMP + Diphosphate + 2-Succinylbenzoyl-CoA (R04030, EC 6.2.1.26). Catalysed by o-succinylbenzoate---CoA ligase: R3I42_08055.
(6) 2-Succinylbenzoyl-CoA <=> 1,4-Dihydroxy-2-naphthoyl-CoA. 2-Succinylbenzoyl-CoA <=> 1,4-Dihydroxy-2-naphthoyl-CoA + H2O (R07263, EC 4.1.3.36). Catalysed by naphthoate synthase: R3I42_08040.
(7) 1,4-Dihydroxy-2-naphthoyl-CoA <=> 1,4-Dihydroxy-2-naphthoate. Reaction R07262. No gene is listed for this step.
(8) 1,4-Dihydroxy-2-naphthoate + all-trans-Polyprenyl diphosphate <=> Demethylmenaquinol. all-trans-Polyprenyl diphosphate + 1,4-Dihydroxy-2-naphthoate <=> Demethylmenaquinol + Diphosphate + CO2 (R10757, EC 2.5.1.74). Catalysed by 1,4-dihydroxy-2-naphthoate polyprenyltransferase: R3I42_08065.
(9) Demethylmenaquinol <=> Menaquinol. Reaction R09736. No gene is listed for this step.

[Reaction sequence 16 (genes listed for only part of it)]
(1) D-Glucose 1-phosphate <=> ADP-glucose. ATP + D-Glucose 1-phosphate <=> Diphosphate + ADP-glucose (R00948, EC 2.7.7.27). Catalysed by glucose-1-phosphate adenylyltransferase: glgC (R3I42_03855), R3I42_13240.
(2) ADP-glucose <=> Amylose. Reaction R02421. No gene is listed for this step.
(3) Amylose <=> Starch (R02110, EC 2.4.1.18). Catalysed by 1,4-alpha-glucan branching enzyme: glgB (R3I42_13615).
(4) Starch <=> Maltodextrin. Starch + n H2O <=> (n+1) Maltodextrin (R11261, EC 3.2.1.68). Catalysed by isoamylase: glgX (R3I42_07040), glgX (R3I42_13570).
(5) Maltodextrin <=> 1-alpha-D-[(1->4)-alpha-D-Glucosyl](n-1)-alpha-D-glucopyranoside (R01824, EC 5.4.99.15). Catalysed by (1->4)-alpha-D-glucan 1-alpha-D-glucosylmutase: R3I42_13735.
(6) 1-alpha-D-[(1->4)-alpha-D-Glucosyl](n-1)-alpha-D-glucopyranoside <=> alpha,alpha-Trehalose. 1-alpha-D-[(1->4)-alpha-D-Glucosyl](n-1)-alpha-D-glucopyranoside + H2O <=> alpha,alpha-Trehalose + Maltodextrin (R11256, EC 3.2.1.141). Catalysed by maltooligosyltrehalose trehalohydrolase: treZ (R3I42_13740).

[Reaction sequence 17 (genes listed for only part of it)]
(1) Ammonia <=> L-Glutamine. ATP + L-Glutamate + Ammonia <=> ADP + Orthophosphate + L-Glutamine (R00253, EC 6.3.1.2). Catalysed by glutamine synthetase: glnA (R3I42_04995), glnA (R3I42_05015).
(2) L-Glutamine <=> Carbamoyl phosphate. 2 ATP + L-Glutamine + HCO3- + H2O <=> 2 ADP + Orthophosphate + L-Glutamate + Carbamoyl phosphate (R00575, EC 6.3.5.5). Catalysed by carbamoyl-phosphate synthase large subunit: carB (R3I42_04545); carbamoyl-phosphate synthase small subunit: carA (R3I42_04550).
(3) Carbamoyl phosphate <=> L-Citrulline. Carbamoyl phosphate + L-Ornithine <=> Orthophosphate + L-Citrulline (R01398, EC 2.1.3.3). Catalysed by ornithine carbamoyltransferase: argF (R3I42_05620).
(4) L-Citrulline <=> N-(L-Arginino)succinate. ATP + L-Citrulline + L-Aspartate <=> AMP + Diphosphate + N-(L-Arginino)succinate (R01954, EC 6.3.4.5). Catalysed by argininosuccinate synthase: R3I42_05595.
(5) N-(L-Arginino)succinate <=> L-Arginine. N-(L-Arginino)succinate <=> Fumarate + L-Arginine (R01086, EC 4.3.2.1). Catalysed by argininosuccinate lyase: argH (R3I42_05590).
(6) L-Arginine <=> CO2 + Ammonia. Reaction R13308. No gene is listed for this step.

[Reaction sequence 18 (genes listed for only part of it)]
(1) L-Valine <=> 3-Methyl-2-oxobutanoic acid. Reaction R01214 (R3I42_02170), as in step 5 of reaction sequence 1.
(2) 3-Methyl-2-oxobutanoic acid <=> 2-Dehydropantoate. 5,10-Methylenetetrahydrofolate + 3-Methyl-2-oxobutanoic acid + H2O <=> Tetrahydrofolate + 2-Dehydropantoate (R01226, EC 2.1.2.11). Catalysed by 3-methyl-2-oxobutanoate hydroxymethyltransferase: panB (R3I42_05020).
(3) 2-Dehydropantoate <=> (R)-Pantoate. Reaction R02472. No gene is listed for this step.
(4) New starting compound: L-Aspartate <=> beta-Alanine. L-Aspartate <=> beta-Alanine + CO2 (R00489, EC 4.1.1.11). Catalysed by aspartate 1-decarboxylase: R3I42_12330.
(5) (R)-Pantoate + beta-Alanine <=> Pantothenate. ATP + (R)-Pantoate + beta-Alanine <=> AMP + Diphosphate + Pantothenate (R02473, EC 6.3.2.1). Catalysed by pantoate--beta-alanine ligase: panC (R3I42_11605).

[Reaction sequence 19]
(1) Chorismate <=> Prephenate (R01715, EC 5.4.99.5). Catalysed by chorismate mutase: R3I42_05845.
(2) Prephenate <=> Phenylpyruvate. Prephenate <=> Phenylpyruvate + H2O + CO2 (R01373, EC 4.2.1.51, 4.2.1.91). Catalysed by cyclohexadienyl dehydratase: R3I42_05375; prephenate dehydratase: pheA (R3I42_11435).
(3) Phenylpyruvate <=> L-Phenylalanine. L-Phenylalanine + 2-Oxoglutarate <=> Phenylpyruvate + L-Glutamate (R00694, EC 2.6.1.1, 2.6.1.9). Catalysed by aspartate aminotransferase: R3I42_07565; histidinol-phosphate aminotransferase: R3I42_01555, R3I42_09695.

[Further reactions]
OPC8-CoA <=> trans-2-Enoyl-OPC8-CoA. OPC8-CoA + FAD <=> trans-2-Enoyl-OPC8-CoA + FADH2 (R07888, EC 1.3.3.6). Catalysed by acyl-CoA oxidase: R3I42_03865.
OPC6-CoA <=> trans-2-Enoyl-OPC6-CoA. OPC6-CoA + FAD <=> trans-2-Enoyl-OPC6-CoA + FADH2 (R07892, EC 1.3.3.6). Catalysed by acyl-CoA oxidase: R3I42_03865.
OPC4-CoA <=> trans-2-Enoyl-OPC4-CoA. OPC4-CoA + FAD <=> trans-2-Enoyl-OPC4-CoA + FADH2 (R07896, EC 1.3.3.6). Catalysed by acyl-CoA oxidase: R3I42_03865.
Acetyl-CoA <=> Acetoacetyl-CoA. 2 Acetyl-CoA <=> CoA + Acetoacetyl-CoA (R00238, EC 2.3.1.9). Catalysed by acetyl-CoA C-acetyltransferase: R3I42_01710, R3I42_03875, R3I42_05265, R3I42_13320.
2-Phosphoglycolate <=> Glycolate. 2-Phosphoglycolate + H2O <=> Glycolate + Orthophosphate (R01334, EC 3.1.3.18). Catalysed by phosphoglycolate phosphatase: R3I42_03615.
Glycolate + Oxygen <=> Glyoxylate + Hydrogen peroxide (R00475, EC 1.1.3.15). Catalysed by glycolate dehydrogenase FAD-linked subunit: R3I42_13650.
Hydrogen peroxide <=> Oxygen. 2 Hydrogen peroxide <=> Oxygen + 2 H2O (R00009, EC 1.11.1.6). Catalysed by catalase: R3I42_00040, R3I42_12170.
Glyoxylate + L-Glutamate <=> 2-Oxoglutarate + Glycine. Glycine + 2-Oxoglutarate <=> Glyoxylate + L-Glutamate (R00372, EC 2.6.1.-). Catalysed by 2-aminoadipate transaminase: R3I42_09605.
Glycine <=> L-Serine. 5,10-Methylenetetrahydrofolate + Glycine + H2O <=> Tetrahydrofolate + L-Serine (R00945, EC 2.1.2.1). Catalysed by glycine hydroxymethyltransferase: glyA (R3I42_00050).
Glycine <=> Ammonia. Glycine + Tetrahydrofolate + NAD+ <=> 5,10-Methylenetetrahydrofolate + Ammonia + CO2 + NADH + H+ (R01221, EC 1.4.1.27). Catalysed by glycine cleavage system P protein (glycine dehydrogenase): gcvP (R3I42_13010); dihydrolipoyl dehydrogenase: lpdA (R3I42_04950); glycine cleavage system T protein (aminomethyltransferase): gcvT (R3I42_13015); glycine cleavage system H protein: gcvH (R3I42_05245).
D-Fructose 6-phosphate <=> D-Mannose 6-phosphate. D-Mannose 6-phosphate <=> D-Fructose 6-phosphate (R00772, EC 5.3.1.8). Catalysed by mannose-6-phosphate isomerase: manA (R3I42_00375).
D-Mannose 6-phosphate <=> D-Mannose 1-phosphate (R01818, EC 5.4.2.8). Catalysed by phosphomannomutase: R3I42_00725, R3I42_13365.
D-Mannose 1-phosphate <=> GDP-mannose. GTP + D-Mannose 1-phosphate <=> Diphosphate + GDP-mannose (R00885, EC 2.7.7.13). Catalysed by mannose-1-phosphate guanylyltransferase: R3I42_00155.
Uroporphyrinogen III <=> Precorrin 2. 2 S-Adenosyl-L-methionine + Uroporphyrinogen III <=> 2 S-Adenosyl-L-homocysteine + Precorrin 2 (R03194, EC 2.1.1.107). Catalysed by uroporphyrin-III C-methyltransferase: cobA (R3I42_07715); uroporphyrinogen III methyltransferase / synthase: R3I42_06205.
Anthraniloyl-CoA <=> 2-Methylquinolin-4-ol. Anthraniloyl-CoA + 2 Malonyl-CoA <=> 2-Methylquinolin-4-ol + 3 CO2 + 3 CoA (R12049, EC 2.3.1.-). Catalysed by acyl carrier protein: R3I42_02485.
Indoleglycerol phosphate <=> Indole. Indoleglycerol phosphate <=> Indole + D-Glyceraldehyde 3-phosphate (R02340, EC 4.2.1.20). Catalysed by tryptophan synthase alpha chain: trpA; tryptophan synthase beta chain: trpB.
L-Methionine <=> S-Adenosyl-L-methionine. Orthophosphate + Diphosphate + S-Adenosyl-L-methionine <=> ATP + L-Methionine + H2O (R00177, EC 2.5.1.6). Catalysed by S-adenosylmethionine synthetase: metK (R3I42_04515).
L-Aspartate <=> (2S)-2-Nitrobutanedioate. L-Aspartate + 3 NADPH + 3 H+ + 3 Oxygen <=> (2S)-2-Nitrobutanedioate + 3 NADP+ + 4 H2O (R12907, EC 1.14.13.248). Catalysed by L-aspartate N-monooxygenase (nitrosuccinate-forming): R3I42_13410.
L-Arogenate <=> L-Phenylalanine. L-Arogenate <=> L-Phenylalanine + H2O + CO2 (R00691, EC 4.2.1.51, 4.2.1.91). Catalysed by cyclohexadienyl dehydratase: R3I42_05375; prephenate dehydratase: pheA.
trans,trans-Farnesyl diphosphate <=> di-trans,poly-cis-Undecaprenyl diphosphate. trans,trans-Farnesyl diphosphate + 8 Isopentenyl diphosphate <=> di-trans,poly-cis-Undecaprenyl diphosphate + 8 Diphosphate (R06447, EC 2.5.1.31). Catalysed by undecaprenyl diphosphate synthase: R3I42_04365.
Acyl-carrier protein + Malonyl-CoA <=> Malonyl-[acyl-carrier protein]. Malonyl-CoA + Acyl-carrier protein <=> CoA + Malonyl-[acyl-carrier protein] (R01626, EC 2.3.1.39). Catalysed by [acyl-carrier-protein] S-malonyltransferase: R3I42_02495.
Acetyl-CoA <=> Malonyl-CoA. ATP + Acetyl-CoA + HCO3- <=> ADP + Orthophosphate + Malonyl-CoA (R00742, EC 6.4.1.2). Catalysed by acetyl-CoA/propionyl-CoA/long-chain acyl-CoA carboxylase, biotin carboxylase, biotin carboxyl carrier protein: R3I42_00745, R3I42_01290.
Acetaldehyde <=> Acetate. Acetaldehyde + NAD+ + H2O <=> Acetate + NADH + H+ (R00710, EC 1.2.1.3). Catalysed by aldehyde dehydrogenase (NAD+): R3I42_11350.

Name of this pathway: Biosynthesis of secondary metabolites - Micrococcus terreus
KEGG pathway mteu01110
Class: Pathway map
